De Novo Triacylglycerol Biosynthesis TG(14:1(9Z)/18:1(9Z)/22:1(13Z)) (SMP0020845, PW021720)

Organism: Homo sapiens
Category: Metabolite Pathway / Metabolic

Summary
A triglyceride (TG, triacylglycerol, TAG, or triacylglyceride) is an ester derived from glycerol and three fatty acids. Triglycerides are the main constituents of body fat in humans and other animals, as well as vegetable fat. They are also present in the blood to enable the bidirectional transference of adipose fat and blood glucose from the liver, and are a major component of human skin oils. (Wikipedia) De novo biosynthesis of triglycerides is also known as the phosphatidic acid pathway, and it is mainly associated with the liver and adipose tissue. All membrane-localized enzymes are coloured dark green in the image. First, dihydroxyacetone phosphate (or glycerone phosphate) from glycolysis is used by the cytosolic enzyme glycerol-3-phosphate dehydrogenase [NAD(+)] to synthesize sn-glycerol 3-phosphate. Second, the mitochondrial outer membrane enzyme glycerol-3-phosphate acyltransferase esterifies an acyl-group to the sn-1 position of sn-glycerol 3-phosphate to form 1-acyl-sn-glycerol 3-phosphate (lysophosphatidic acid or LPA). The next three steps are localized to the endoplasmic reticulum membrane. The enzyme 1-acyl-sn-glycerol-3-phosphate acyltransferase converts LPA into phosphatidic acid (1,2-diacyl-sn-glycerol 3-phosphate) by esterifying an acyl-group to the sn-2 position of the glycerol backbone. Next, magnesium-dependent phosphatidate phosphatase catalyzes the conversion of phosphatidic acid into diacylglycerol. Last, the enzyme diacylglycerol O-acyltransferase synthesizes triacylglycerol from diacylglycerol and a fatty acyl-CoA.

Reactions and transport
1. NADH + Dihydroxyacetone phosphate + Hydrogen Ion => NAD + Glycerol 3-phosphate; enzyme: Glycerol-3-phosphate dehydrogenase [NAD(+)], cytoplasmic (GPD1)
2. Myristoleoyl-CoA + Glycerol 3-phosphate => Coenzyme A + LPA(14:1(9Z)/0:0); enzyme: Glycerol-3-phosphate acyltransferase 1, mitochondrial (GPAM)
3. Oleoyl-CoA + LPA(14:1(9Z)/0:0) => Coenzyme A + PA(14:1(9Z)/18:1(9Z)); enzyme: 1-acyl-sn-glycerol-3-phosphate acyltransferase alpha (AGPAT1)
4. Water + PA(14:1(9Z)/18:1(9Z)) => DG(14:1(9Z)/18:1(9Z)/0:0) + Phosphate; enzyme: Phosphatidate phosphatase LPIN1 (LPIN1)
5. DG(14:1(9Z)/18:1(9Z)/0:0) + Erucoyl-CoA => Coenzyme A + TG(14:1(9Z)/18:1(9Z)/22:1(13Z)); enzyme: Diacylglycerol O-acyltransferase 1 (DGAT1)

Linked pathways
Glycolysis via Dihydroxyacetone phosphate

Proteins
Glycerol-3-phosphate acyltransferase 1, mitochondrial (GPAM, Q9HCL2); Glycerol-3-phosphate dehydrogenase [NAD(+)], cytoplasmic (GPD1, P21695); 1-acyl-sn-glycerol-3-phosphate acyltransferase alpha (AGPAT1, Q99943); Diacylglycerol O-acyltransferase 1 (DGAT1, O75907); Phosphatidate phosphatase LPIN1 (LPIN1, Q14693)

Metabolites
Coenzyme A; DG(14:1(9Z)/18:1(9Z)/0:0); Dihydroxyacetone phosphate; Erucoyl-CoA; Glycerol 3-phosphate; Hydrogen Ion; LPA(14:1(9Z)/0:0); Myristoleoyl-CoA; NAD; NADH; Oleoyl-CoA; PA(14:1(9Z)/18:1(9Z)); Phosphate; TG(14:1(9Z)/18:1(9Z)/22:1(13Z)); Water

References
PMID 18238778, PMID 21873652, PMID 16214399, PMID 8944226, PMID 24549054, PMID 7772607, PMID 14702039, PMID 17974005